L-phenylalanine degradation IV (mammalian, via side chain) in an organism or community that the file does not name
Subsystem of filtered-Reactions.tbl (DriesClose/Validation-PaRMMoSaHN), a genome-scale metabolic model of an organism or community that the file does not name. It holds 3 reactions and 1 gene.

1. L-Tryptophan:2-oxoglutarate aminotransferase (rxn00483_c0), EC 2.6.1.1, 2.6.1.57, 2.6.1.27
   2-Oxoglutarate + L-Tryptophan <-> L-Glutamate + Indolepyruvate  (cytosol)
   Genes: BPNJPA_14310
   KEGG R00684; MetaNetX MNXR104947

2. L-Phenylalanine:2-oxoglutarate aminotransferase (rxn00493_c0), EC 2.6.1.1, 2.6.1.57, 2.6.1.27
   2-Oxoglutarate + L-Phenylalanine <-> L-Glutamate + Phenylpyruvate  (cytosol)
   Genes: BPNJPA_14310
   MetaNetX MNXR102631

3. 5-Hydroxy-L-tryptophan:2-oxoglutarate aminotransferase (rxn01947_c0), EC 2.6.1.1, 2.6.1.57, 2.6.1.27
   2-Oxoglutarate + 5-Hydroxy-L-tryptophan <-> L-Glutamate + 5-Hydroxyindolepyruvate  (cytosol)
   Genes: BPNJPA_14310
   MetaNetX MNXR107675